EMBL GEMs Paenibacillus alvei DSM 29: Citric Acid Cycle
Organism: Paenibacillus alvei DSM 29
10 reactions and 11 genes.
The model file names no subsystems; reactions are grouped by the subsystem or pathway that their identifiers have in BiGG, VMH, KEGG or MetaCyc, so a group may be only a fragment of its pathway.

- CoA + S Succinyldihydrolipoamide → Succinyl-CoA + Dihydrolipoamide in the cytosol. Oxoglutarate dehydrogenase (dihydrolipoamide S-succinyltransferase) (EC 2.3.1.61), no gene assigned.
- ATP + CoA + Succinate ⇌ ADP + Phosphate + Succinyl-CoA in the cytosol. Succinyl-CoA synthetase (ADP-forming) (EC 6.2.1.5), encoded by sucD and sucC.
- Fumarate + H2O ⇌ L-Malate in the cytosol. Fumarase (EC 4.2.1.2), encoded by OB446_RS56060.
- L-Malate + NAD+ ⇌ H+ + NADH + Oxaloacetate in the cytosol. Malate dehydrogenase (EC 1.1.1.37), encoded by mdh.
- Acetyl-CoA + H2O + Oxaloacetate → Citrate + CoA + H+ in the cytosol. Citrate synthase (EC 2.3.3.3), encoded by OB446_RS34875 or citZ.
- Citrate ⇌ Isocitrate in the cytosol. Aconitase (EC 4.2.1.3), encoded by acnA.
- Cis-Aconitate + H2O ⇌ Isocitrate in the cytosol. Aconitase (half-reaction B, Isocitrate hydro-lyase) (EC 4.2.1.3), encoded by acnA.
- Isocitrate + NADP+ ⇌ 2-Oxoglutarate + CO2 + NADPH in the cytosol. Isocitrate dehydrogenase (NADP) (EC 1.1.1.42), encoded by icd.
- Citrate ⇌ Cis-Aconitate + H2O in the cytosol. Aconitase (half-reaction A, Citrate hydro-lyase) (EC 4.2.1.3), encoded by acnA.
- FADH2 + Fumarate → FAD + Succinate in the cytosol. Succinate dehydrogenase (EC 1.3.5.1), encoded by sdhA and OB446_RS54060 and sdhB.

Genes: acnA, OB446_RS34875, citZ, OB446_RS56060, icd, mdh, sdhA, OB446_RS54060, sdhB, sucD, sucC